YK0002 (franciscozorrilla/melanie_screen_GEMs): Nucleotides and nucleic acids
Organism: an organism or community that the file does not name
8 reactions and 6 genes.
The model file names no subsystems; reactions are grouped by the subsystem or pathway that their identifiers have in BiGG, VMH, KEGG or MetaCyc, so a group may be only a fragment of its pathway.

- ATP + Deoxycytidine => ADP + DCMP + H+ in the cytosol. Deoxycytidine kinase (EC 2.7.1.145, 2.7.1.213, 2.7.1.74), encoded by NZ_CP030105_1_725.
- GTP + NAD+ => GDP + H+ + NADP+ in the cytosol. NAD kinase  GTP (EC 2.7.1.23), encoded by NZ_CP030105_1_1546.
- DATP + NAD+ => DADP + H+ + NADP+ in the cytosol. NAD kinase  dATP (EC 2.7.1.23), encoded by NZ_CP030105_1_1546.
- DGTP + NAD+ => DGDP + H+ + NADP+ in the cytosol. NAD kinase  dGTP (EC 2.7.1.23), encoded by NZ_CP030105_1_1546.
- DCTP + NAD+ => DCDP + H+ + NADP+ in the cytosol. NAD kinase  dCTP (EC 2.7.1.23), encoded by NZ_CP030105_1_1546.
- DTTP + NAD+ => DTDP + H+ + NADP+ in the cytosol. NAD kinase  dTTP (EC 2.7.1.23), encoded by NZ_CP030105_1_1546.
- ATP + N2-Formyl-N1-(5-phospho-D-ribosyl)glycinamide + L-Glutamine + H2O => ADP + 2-(Formamido)-N1-(5-phospho-D-ribosyl)acetamidine + L-Glutamate + 2 H+ + Phosphate in the cytosol. Phosphoribosylformylglycinamidine synthase (EC 6.3.5.3), encoded by NZ_CP030105_1_1887 and NZ_CP030105_1_1888 and NZ_CP030105_1_1889.
- ATP + 2-(Formamido)-N1-(5-phospho-D-ribosyl)acetamidine => ADP + 5-amino-1-(5-phospho-D-ribosyl)imidazole + H+ + Phosphate in the cytosol. Phosphoribosylaminoimidazole synthetase (EC 6.3.3.1), encoded by NZ_CP030105_1_1885.